Cardiolipin Biosynthesis CL(12:0/16:0/19:0/19:0) (SMP0190696)

Organism: Homo sapiens
Category: Metabolite Pathway / Metabolic

Summary:
Cardiolipin (CL) is an important component of the inner mitochondrial membrane where it constitutes about 20% of the total lipid composition. It is essential for the optimal function of numerous enzymes that are involved in mitochondrial energy metabolism (Wikipedia). Cardiolipin biosynthesis occurs mainly in the mitochondria, but there also exists an alternative synthesis route for CDP-diacylglycerol that takes place in the endoplasmic reticulum. This second route may supplement this pathway. All membrane-localized enzymes are coloured dark green in the image. First, dihydroxyacetone phosphate (or glycerone phosphate) from glycolysis is used by the cytosolic enzyme glycerol-3-phosphate dehydrogenase [NAD(+)] to synthesize sn-glycerol 3-phosphate. Second, the mitochondrial outer membrane enzyme glycerol-3-phosphate acyltransferase esterifies an acyl-group to the sn-1 position of sn-glycerol 3-phosphate to form 1-acyl-sn-glycerol 3-phosphate (lysophosphatidic acid or LPA). Third, the enzyme 1-acyl-sn-glycerol-3-phosphate acyltransferase converts LPA into phosphatidic acid (PA or 1,2-diacyl-sn-glycerol 3-phosphate) by esterifying an acyl-group to the sn-2 position of the glycerol backbone. PA is then transferred to the inner mitochondrial membrane to continue cardiolipin synthesis. Fourth, magnesium-dependent phosphatidate cytidylyltransferase catalyzes the conversion of PA into CDP-diacylglycerol. Fifth, CDP-diacylglycerol--glycerol-3-phosphate 3-phosphatidyltransferase synthesizes phosphatidylglycerophosphate (PGP). Sixth, phosphatidylglycerophosphatase and protein-tyrosine phosphatase dephosphorylates PGP to form phosphatidylglycerol (PG). Last, cardiolipin synthase catalyzes the synthesis of cardiolipin by transferring a phosphatidyl group from a second CDP-diacylglycerol to PG. It requires a divalent metal cation cofactor.

Reactions among these elements:
1. Dihydroxyacetone phosphate + NADH => Glycerol 3-phosphate + NAD; catalyst: Glycerol-3-phosphate dehydrogenase [NAD(+)], cytoplasmic (GPD1)
2. Lauroyl-CoA + Glycerol 3-phosphate => Coenzyme A + LysoPA(12:0/0:0); catalyst: Glycerol-3-phosphate acyltransferase (GPAM), glycerol-3-phosphate acyltransferase

Proteins:
Glycerol-3-phosphate dehydrogenase [NAD(+)], cytoplasmic (GPD1, P21695); 1-Acyl-sn-glycerol-3-phosphate acyltransferase epsilon (AGPAT5, Q9NUQ2); Phosphatidate cytidylyltransferase 2 (CDS2, O95674); CDP-diacylglycerol--glycerol-3-phosphate 3-phosphatidyltransferase, mitochondrial (PGS1, Q32NB8); Phosphatidylglycerophosphatase and protein-tyrosine phosphatase 1 (PTPMT1, Q8WUK0); Cardiolipin synthase (CRLS1, Q9UJA2); Glycerol-3-phosphate acyltransferase

Genes in the diagram:
GPAM

Metabolites:
CDP-DG(12:0/16:0); CDP-DG(19:0/19:0); Coenzyme A; Cytidine monophosphate; Cytidine triphosphate; Dihydroxyacetone phosphate; Glycerol 3-phosphate; Hydrogen Ion; Lauroyl-CoA; LysoPA(12:0/0:0); NAD; NADH; PA(12:0/16:0); PG(16:0/16:0); PGP(12:0/16:0); Phosphate; Pyrophosphate; Water

References:
PMID 16678169, PMID 21173190, PMID 22409430, PMID 18238778, PMID 24549054, PMID 7772607, PMID 14702039, PMID 17974005